KBase model GCF_000195735.1: Folate biosynthesis
Organism: Rickettsia prowazekii str. Madrid E
9 reactions and 2 genes.
The model file names no subsystems; reactions are grouped by the subsystem or pathway that their identifiers have in BiGG, VMH, KEGG or MetaCyc, so a group may be only a fragment of its pathway.

- H2O + GTP -> Formamidopyrimidine nucleoside triphosphate in the cytosol. GTP 8,9-hydrolase (EC 3.5.4.16), encoded by RP383.
- H2O + Formamidopyrimidine nucleoside triphosphate <-> Formate + H+ + 2,5-Diaminopyrimidine nucleoside triphosphate in the cytosol. formamidopyrimidine nucleoside triphosphate amidohydrolase (EC 3.5.4.16), encoded by RP383.
- 2,5-Diaminopyrimidine nucleoside triphosphate <-> 2,5-Diamino-6-(5'-triphosphoryl-3',4'-trihydroxy-2'-oxopentyl)- amino-4-oxopyrimidine in the cytosol. 2,5-Diaminopyrimidine nucleoside triphosphate mutase (EC 3.5.4.16), encoded by RP383.
- 2,5-Diamino-6-(5'-triphosphoryl-3',4'-trihydroxy-2'-oxopentyl)- amino-4-oxopyrimidine -> H2O + 7,8-Dihydroneopterin 3'-triphosphate in the cytosol. 2-Amino-4-hydroxy-6-(erythro-1,2,3-trihydroxypropyl) dihydropteridine triphosphate hydrolase (EC 3.5.4.16), encoded by RP383.
- 3 H2O + 7,8-Dihydroneopterin 3'-triphosphate -> 3 Phosphate + 3 H+ + Dihydroneopterin in the cytosol. 2-Amino-4-hydroxy-6-(erythro-1,2,3-trihydroxypropyl) dihydropteridine triphosphate phosphohydrolase (alkaline optimum) (EC 3.1.3.1), no gene assigned.
- Dihydroneopterin -> Glycolaldehyde + 6-hydroxymethyl dihydropterin in the cytosol. 2-amino-4-hydroxy-6-(D-erythro-1,2,3-trihydroxypropyl)-7,8-dihydropteridine glycolaldehyde-lyase (EC 4.1.2.25), no gene assigned.
- ABEE + 6-hydroxymethyl dihydropterin -> H2O + Dihydropteroate in the cytosol. 2-amino-4-hydroxy-6-hydroxymethyl-7,8-dihydropteridine:4-aminobenzoate 2-amino-4-hydroxydihydropteridine-6-methenyltransferase (EC 2.5.1.15), no gene assigned.
- ATP + L-Glutamate + Dihydropteroate -> ADP + Phosphate + H+ + Dihydrofolate in the cytosol. 7,8-dihydropteroate:L-glutamate ligase (ADP-forming) (EC 6.3.2.12, 6.3.2.17), encoded by RP536.
- ATP + L-Glutamate + Tetrahydrofolate -> ADP + Phosphate + H+ + THF-L-glutamate in the cytosol. Tetrahydrofolate:L-glutamate gamma-ligase (ADP-forming) (EC 6.3.2.17), encoded by RP536.